ecModel (SysBioChalmers/EnzymeConstrained_humanModels): Vitamin E metabolism (part 2 of 3)
Organism: Homo sapiens
321 reactions and 29 genes.

- 8.4175e-07 prot_P49753 [extracellular] + pmet_HMR_6473 [mitochondria] => 5-carboxy-gamma-chromanol [mitochondria] + acetyl-CoA [mitochondria] + AMP [mitochondria] + H2O2 [mitochondria] + NADH [mitochondria] + PPi [mitochondria]. (No7), encoded by ACOT2.
- 4.9017e-08 prot_P30084 [extracellular] + pmet_HMR_6473 [mitochondria] => 5-carboxy-gamma-chromanol [mitochondria] + acetyl-CoA [mitochondria] + AMP [mitochondria] + H2O2 [mitochondria] + NADH [mitochondria] + PPi [mitochondria]. (No8), encoded by ECHS1.
- 4.6296e-05 prot_Q6PCB7 [extracellular] + pmet_HMR_6473 [mitochondria] => 5-carboxy-gamma-chromanol [mitochondria] + acetyl-CoA [mitochondria] + AMP [mitochondria] + H2O2 [mitochondria] + NADH [mitochondria] + PPi [mitochondria]. (No9), encoded by SLC27A1.
- 1.4172e-06 prot_P51659 [extracellular] + pmet_HMR_6473 [mitochondria] => 5-carboxy-gamma-chromanol [mitochondria] + acetyl-CoA [mitochondria] + AMP [mitochondria] + H2O2 [mitochondria] + NADH [mitochondria] + PPi [mitochondria]. (No10), encoded by HSD17B4.
- 1.8769e-05 prot_P55084 [extracellular] + pmet_HMR_6473 [mitochondria] => 5-carboxy-gamma-chromanol [mitochondria] + acetyl-CoA [mitochondria] + AMP [mitochondria] + H2O2 [mitochondria] + NADH [mitochondria] + PPi [mitochondria]. (No11), encoded by HADHB.
- 1.5288e-07 prot_Q16836 [extracellular] + pmet_HMR_6473 [mitochondria] => 5-carboxy-gamma-chromanol [mitochondria] + acetyl-CoA [mitochondria] + AMP [mitochondria] + H2O2 [mitochondria] + NADH [mitochondria] + PPi [mitochondria]. (No12), encoded by HADH.
- 4.6296e-05 prot_Q4L235 [extracellular] + pmet_HMR_6473 [mitochondria] => 5-carboxy-gamma-chromanol [mitochondria] + acetyl-CoA [mitochondria] + AMP [mitochondria] + H2O2 [mitochondria] + NADH [mitochondria] + PPi [mitochondria]. (No13), encoded by AASDH.
- 12.8601 prot_Q15067 [extracellular] + pmet_HMR_6473 [mitochondria] => 5-carboxy-gamma-chromanol [mitochondria] + acetyl-CoA [mitochondria] + AMP [mitochondria] + H2O2 [mitochondria] + NADH [mitochondria] + PPi [mitochondria]. (No14), encoded by ACOX1.
- 4.6296e-05 prot_Q96CM8 [extracellular] + pmet_HMR_6473 [mitochondria] => 5-carboxy-gamma-chromanol [mitochondria] + acetyl-CoA [mitochondria] + AMP [mitochondria] + H2O2 [mitochondria] + NADH [mitochondria] + PPi [mitochondria]. (No15), encoded by ACSF2.
- 4.6296e-05 prot_Q6P1M0 [extracellular] + pmet_HMR_6473 [mitochondria] => 5-carboxy-gamma-chromanol [mitochondria] + acetyl-CoA [mitochondria] + AMP [mitochondria] + H2O2 [mitochondria] + NADH [mitochondria] + PPi [mitochondria]. (No16), encoded by SLC27A4.
- 1.8769e-05 prot_P42765 [extracellular] + pmet_HMR_6473 [mitochondria] => 5-carboxy-gamma-chromanol [mitochondria] + acetyl-CoA [mitochondria] + AMP [mitochondria] + H2O2 [mitochondria] + NADH [mitochondria] + PPi [mitochondria]. (No17), encoded by ACAA2.
- 4.6296e-05 prot_Q4G176 [extracellular] + pmet_HMR_6473 [mitochondria] => 5-carboxy-gamma-chromanol [mitochondria] + acetyl-CoA [mitochondria] + AMP [mitochondria] + H2O2 [mitochondria] + NADH [mitochondria] + PPi [mitochondria]. (No18), encoded by ACSF3.
- 8.4175e-07 prot_Q86TX2 [extracellular] + pmet_HMR_6473 [mitochondria] => 5-carboxy-gamma-chromanol [mitochondria] + acetyl-CoA [mitochondria] + AMP [mitochondria] + H2O2 [mitochondria] + NADH [mitochondria] + PPi [mitochondria]. (No19), encoded by ACOT1.
- 4.5612e-06 prot_Q9UHK6 [extracellular] + pmet_HMR_6473 [mitochondria] => 5-carboxy-gamma-chromanol [mitochondria] + acetyl-CoA [mitochondria] + AMP [mitochondria] + H2O2 [mitochondria] + NADH [mitochondria] + PPi [mitochondria]. (No20), encoded by AMACR.
- 1.5288e-07 prot_Q99714 [extracellular] + pmet_HMR_6472 [mitochondria] => 7-carboxy-gamma-chromanol [mitochondria] + AMP [mitochondria] + H2O2 [mitochondria] + NADH [mitochondria] + PPi [mitochondria] + propanoyl-CoA [mitochondria]. (No2), encoded by HSD17B10.
- 2.3837e-06 prot_P40939 [extracellular] + pmet_HMR_6472 [mitochondria] => 7-carboxy-gamma-chromanol [mitochondria] + AMP [mitochondria] + H2O2 [mitochondria] + NADH [mitochondria] + PPi [mitochondria] + propanoyl-CoA [mitochondria]. (No3), encoded by HADHA.
- 12.8601 prot_O15254 [extracellular] + pmet_HMR_6472 [mitochondria] => 7-carboxy-gamma-chromanol [mitochondria] + AMP [mitochondria] + H2O2 [mitochondria] + NADH [mitochondria] + PPi [mitochondria] + propanoyl-CoA [mitochondria]. (No4), encoded by ACOX3.
- 8.4175e-07 prot_O00154 [extracellular] + pmet_HMR_6472 [mitochondria] => 7-carboxy-gamma-chromanol [mitochondria] + AMP [mitochondria] + H2O2 [mitochondria] + NADH [mitochondria] + PPi [mitochondria] + propanoyl-CoA [mitochondria]. (No5), encoded by ACOT7.
- 1.5964e-07 prot_O14734 [extracellular] + pmet_HMR_6472 [mitochondria] => 7-carboxy-gamma-chromanol [mitochondria] + AMP [mitochondria] + H2O2 [mitochondria] + NADH [mitochondria] + PPi [mitochondria] + propanoyl-CoA [mitochondria]. (No6), encoded by ACOT8.
- 8.4175e-07 prot_P49753 [extracellular] + pmet_HMR_6472 [mitochondria] => 7-carboxy-gamma-chromanol [mitochondria] + AMP [mitochondria] + H2O2 [mitochondria] + NADH [mitochondria] + PPi [mitochondria] + propanoyl-CoA [mitochondria]. (No7), encoded by ACOT2.
- 4.9017e-08 prot_P30084 [extracellular] + pmet_HMR_6472 [mitochondria] => 7-carboxy-gamma-chromanol [mitochondria] + AMP [mitochondria] + H2O2 [mitochondria] + NADH [mitochondria] + PPi [mitochondria] + propanoyl-CoA [mitochondria]. (No8), encoded by ECHS1.
- 4.6296e-05 prot_Q6PCB7 [extracellular] + pmet_HMR_6472 [mitochondria] => 7-carboxy-gamma-chromanol [mitochondria] + AMP [mitochondria] + H2O2 [mitochondria] + NADH [mitochondria] + PPi [mitochondria] + propanoyl-CoA [mitochondria]. (No9), encoded by SLC27A1.
- 1.4172e-06 prot_P51659 [extracellular] + pmet_HMR_6472 [mitochondria] => 7-carboxy-gamma-chromanol [mitochondria] + AMP [mitochondria] + H2O2 [mitochondria] + NADH [mitochondria] + PPi [mitochondria] + propanoyl-CoA [mitochondria]. (No10), encoded by HSD17B4.
- 1.8769e-05 prot_P55084 [extracellular] + pmet_HMR_6472 [mitochondria] => 7-carboxy-gamma-chromanol [mitochondria] + AMP [mitochondria] + H2O2 [mitochondria] + NADH [mitochondria] + PPi [mitochondria] + propanoyl-CoA [mitochondria]. (No11), encoded by HADHB.
- 1.5288e-07 prot_Q16836 [extracellular] + pmet_HMR_6472 [mitochondria] => 7-carboxy-gamma-chromanol [mitochondria] + AMP [mitochondria] + H2O2 [mitochondria] + NADH [mitochondria] + PPi [mitochondria] + propanoyl-CoA [mitochondria]. (No12), encoded by HADH.
- 4.6296e-05 prot_Q4L235 [extracellular] + pmet_HMR_6472 [mitochondria] => 7-carboxy-gamma-chromanol [mitochondria] + AMP [mitochondria] + H2O2 [mitochondria] + NADH [mitochondria] + PPi [mitochondria] + propanoyl-CoA [mitochondria]. (No13), encoded by AASDH.
- 12.8601 prot_Q15067 [extracellular] + pmet_HMR_6472 [mitochondria] => 7-carboxy-gamma-chromanol [mitochondria] + AMP [mitochondria] + H2O2 [mitochondria] + NADH [mitochondria] + PPi [mitochondria] + propanoyl-CoA [mitochondria]. (No14), encoded by ACOX1.
- 4.6296e-05 prot_Q96CM8 [extracellular] + pmet_HMR_6472 [mitochondria] => 7-carboxy-gamma-chromanol [mitochondria] + AMP [mitochondria] + H2O2 [mitochondria] + NADH [mitochondria] + PPi [mitochondria] + propanoyl-CoA [mitochondria]. (No15), encoded by ACSF2.
- 4.6296e-05 prot_Q6P1M0 [extracellular] + pmet_HMR_6472 [mitochondria] => 7-carboxy-gamma-chromanol [mitochondria] + AMP [mitochondria] + H2O2 [mitochondria] + NADH [mitochondria] + PPi [mitochondria] + propanoyl-CoA [mitochondria]. (No16), encoded by SLC27A4.
- 1.8769e-05 prot_P42765 [extracellular] + pmet_HMR_6472 [mitochondria] => 7-carboxy-gamma-chromanol [mitochondria] + AMP [mitochondria] + H2O2 [mitochondria] + NADH [mitochondria] + PPi [mitochondria] + propanoyl-CoA [mitochondria]. (No17), encoded by ACAA2.
- 4.6296e-05 prot_Q4G176 [extracellular] + pmet_HMR_6472 [mitochondria] => 7-carboxy-gamma-chromanol [mitochondria] + AMP [mitochondria] + H2O2 [mitochondria] + NADH [mitochondria] + PPi [mitochondria] + propanoyl-CoA [mitochondria]. (No18), encoded by ACSF3.
- 8.4175e-07 prot_Q86TX2 [extracellular] + pmet_HMR_6472 [mitochondria] => 7-carboxy-gamma-chromanol [mitochondria] + AMP [mitochondria] + H2O2 [mitochondria] + NADH [mitochondria] + PPi [mitochondria] + propanoyl-CoA [mitochondria]. (No19), encoded by ACOT1.
- 4.5612e-06 prot_Q9UHK6 [extracellular] + pmet_HMR_6472 [mitochondria] => 7-carboxy-gamma-chromanol [mitochondria] + AMP [mitochondria] + H2O2 [mitochondria] + NADH [mitochondria] + PPi [mitochondria] + propanoyl-CoA [mitochondria]. (No20), encoded by AMACR.
- 1.5288e-07 prot_Q99714 [extracellular] + pmet_HMR_6471 [mitochondria] => 9-carboxy-gamma-chromanol [mitochondria] + acetyl-CoA [mitochondria] + AMP [mitochondria] + H2O2 [mitochondria] + NADH [mitochondria] + PPi [mitochondria]. (No2), encoded by HSD17B10.
- 2.3837e-06 prot_P40939 [extracellular] + pmet_HMR_6471 [mitochondria] => 9-carboxy-gamma-chromanol [mitochondria] + acetyl-CoA [mitochondria] + AMP [mitochondria] + H2O2 [mitochondria] + NADH [mitochondria] + PPi [mitochondria]. (No3), encoded by HADHA.
- 12.8601 prot_O15254 [extracellular] + pmet_HMR_6471 [mitochondria] => 9-carboxy-gamma-chromanol [mitochondria] + acetyl-CoA [mitochondria] + AMP [mitochondria] + H2O2 [mitochondria] + NADH [mitochondria] + PPi [mitochondria]. (No4), encoded by ACOX3.
- 8.4175e-07 prot_O00154 [extracellular] + pmet_HMR_6471 [mitochondria] => 9-carboxy-gamma-chromanol [mitochondria] + acetyl-CoA [mitochondria] + AMP [mitochondria] + H2O2 [mitochondria] + NADH [mitochondria] + PPi [mitochondria]. (No5), encoded by ACOT7.
- 1.5964e-07 prot_O14734 [extracellular] + pmet_HMR_6471 [mitochondria] => 9-carboxy-gamma-chromanol [mitochondria] + acetyl-CoA [mitochondria] + AMP [mitochondria] + H2O2 [mitochondria] + NADH [mitochondria] + PPi [mitochondria]. (No6), encoded by ACOT8.
- 8.4175e-07 prot_P49753 [extracellular] + pmet_HMR_6471 [mitochondria] => 9-carboxy-gamma-chromanol [mitochondria] + acetyl-CoA [mitochondria] + AMP [mitochondria] + H2O2 [mitochondria] + NADH [mitochondria] + PPi [mitochondria]. (No7), encoded by ACOT2.
- 4.9017e-08 prot_P30084 [extracellular] + pmet_HMR_6471 [mitochondria] => 9-carboxy-gamma-chromanol [mitochondria] + acetyl-CoA [mitochondria] + AMP [mitochondria] + H2O2 [mitochondria] + NADH [mitochondria] + PPi [mitochondria]. (No8), encoded by ECHS1.
- 4.6296e-05 prot_Q6PCB7 [extracellular] + pmet_HMR_6471 [mitochondria] => 9-carboxy-gamma-chromanol [mitochondria] + acetyl-CoA [mitochondria] + AMP [mitochondria] + H2O2 [mitochondria] + NADH [mitochondria] + PPi [mitochondria]. (No9), encoded by SLC27A1.
- 1.4172e-06 prot_P51659 [extracellular] + pmet_HMR_6471 [mitochondria] => 9-carboxy-gamma-chromanol [mitochondria] + acetyl-CoA [mitochondria] + AMP [mitochondria] + H2O2 [mitochondria] + NADH [mitochondria] + PPi [mitochondria]. (No10), encoded by HSD17B4.
- 1.8769e-05 prot_P55084 [extracellular] + pmet_HMR_6471 [mitochondria] => 9-carboxy-gamma-chromanol [mitochondria] + acetyl-CoA [mitochondria] + AMP [mitochondria] + H2O2 [mitochondria] + NADH [mitochondria] + PPi [mitochondria]. (No11), encoded by HADHB.
- 1.5288e-07 prot_Q16836 [extracellular] + pmet_HMR_6471 [mitochondria] => 9-carboxy-gamma-chromanol [mitochondria] + acetyl-CoA [mitochondria] + AMP [mitochondria] + H2O2 [mitochondria] + NADH [mitochondria] + PPi [mitochondria]. (No12), encoded by HADH.
- 4.6296e-05 prot_Q4L235 [extracellular] + pmet_HMR_6471 [mitochondria] => 9-carboxy-gamma-chromanol [mitochondria] + acetyl-CoA [mitochondria] + AMP [mitochondria] + H2O2 [mitochondria] + NADH [mitochondria] + PPi [mitochondria]. (No13), encoded by AASDH.
- 12.8601 prot_Q15067 [extracellular] + pmet_HMR_6471 [mitochondria] => 9-carboxy-gamma-chromanol [mitochondria] + acetyl-CoA [mitochondria] + AMP [mitochondria] + H2O2 [mitochondria] + NADH [mitochondria] + PPi [mitochondria]. (No14), encoded by ACOX1.
- 4.6296e-05 prot_Q96CM8 [extracellular] + pmet_HMR_6471 [mitochondria] => 9-carboxy-gamma-chromanol [mitochondria] + acetyl-CoA [mitochondria] + AMP [mitochondria] + H2O2 [mitochondria] + NADH [mitochondria] + PPi [mitochondria]. (No15), encoded by ACSF2.
- 4.6296e-05 prot_Q6P1M0 [extracellular] + pmet_HMR_6471 [mitochondria] => 9-carboxy-gamma-chromanol [mitochondria] + acetyl-CoA [mitochondria] + AMP [mitochondria] + H2O2 [mitochondria] + NADH [mitochondria] + PPi [mitochondria]. (No16), encoded by SLC27A4.
- 1.8769e-05 prot_P42765 [extracellular] + pmet_HMR_6471 [mitochondria] => 9-carboxy-gamma-chromanol [mitochondria] + acetyl-CoA [mitochondria] + AMP [mitochondria] + H2O2 [mitochondria] + NADH [mitochondria] + PPi [mitochondria]. (No17), encoded by ACAA2.
- 4.6296e-05 prot_Q4G176 [extracellular] + pmet_HMR_6471 [mitochondria] => 9-carboxy-gamma-chromanol [mitochondria] + acetyl-CoA [mitochondria] + AMP [mitochondria] + H2O2 [mitochondria] + NADH [mitochondria] + PPi [mitochondria]. (No18), encoded by ACSF3.
- 8.4175e-07 prot_Q86TX2 [extracellular] + pmet_HMR_6471 [mitochondria] => 9-carboxy-gamma-chromanol [mitochondria] + acetyl-CoA [mitochondria] + AMP [mitochondria] + H2O2 [mitochondria] + NADH [mitochondria] + PPi [mitochondria]. (No19), encoded by ACOT1.
- 4.5612e-06 prot_Q9UHK6 [extracellular] + pmet_HMR_6471 [mitochondria] => 9-carboxy-gamma-chromanol [mitochondria] + acetyl-CoA [mitochondria] + AMP [mitochondria] + H2O2 [mitochondria] + NADH [mitochondria] + PPi [mitochondria]. (No20), encoded by AMACR.
- 13-carboxy-alpha-tocopherol + ATP + CoA + H+ + H2O + NAD+ + O2 => 11-carboxy-alpha-chromanol + AMP + H2O2 + NADH + PPi + propanoyl-CoA in the mitochondria. HMR_6482, no gene assigned.
- 11-carboxy-alpha-chromanol + ATP + CoA + H+ + H2O + NAD+ + O2 => pmet_HMR_6484 in the mitochondria. (arm), encoded by ACAA1 or HSD17B10 or HADHA or ACOX3 or ACOT7 or ACOT8 or ACOT2 or ECHS1 or SLC27A1 or HSD17B4 or HADHB or HADH or AASDH or ACOX1 or ACSF2 or SLC27A4 or ACAA2 or ACSF3 or ACOT1 or AMACR.
- 1.8769e-05 prot_P09110 [extracellular] + pmet_HMR_6484 [mitochondria] => 9-carboxy-alpha-chromanol [mitochondria] + acetyl-CoA [mitochondria] + AMP [mitochondria] + H2O2 [mitochondria] + NADH [mitochondria] + PPi [mitochondria]. (No1), encoded by ACAA1.
- 9-carboxy-alpha-chromanol + ATP + CoA + H+ + H2O + NAD+ + O2 => pmet_HMR_6486 in the mitochondria. (arm), encoded by ACAA1 or HSD17B10 or HADHA or ACOX3 or ACOT7 or ACOT8 or ACOT2 or ECHS1 or SLC27A1 or HSD17B4 or HADHB or HADH or AASDH or ACOX1 or ACSF2 or SLC27A4 or ACAA2 or ACSF3 or ACOT1 or AMACR.
- 1.8769e-05 prot_P09110 [extracellular] + pmet_HMR_6486 [mitochondria] => 7-carboxy-alpha-chromanol [mitochondria] + AMP [mitochondria] + H2O2 [mitochondria] + NADH [mitochondria] + PPi [mitochondria] + propanoyl-CoA [mitochondria]. (No1), encoded by ACAA1.
- 7-carboxy-alpha-chromanol + ATP + CoA + H+ + H2O + NAD+ + O2 => 5-carboxy-alpha-chromanol + acetyl-CoA + AMP + H2O2 + NADH + PPi in the mitochondria. HMR_6488, no gene assigned.
- 5-carboxy-alpha-chromanol + ATP + CoA + H+ + H2O + NAD+ + O2 => pmet_HMR_6436 in the mitochondria. (arm), encoded by ACAA1 or HSD17B10 or HADHA or ACOX3 or ACOT7 or ACOT8 or ACOT2 or ECHS1 or SLC27A1 or HSD17B4 or HADHB or HADH or AASDH or ACOX1 or ACSF2 or SLC27A4 or ACAA2 or ACSF3 or ACOT1 or AMACR.
- 1.8769e-05 prot_P09110 [extracellular] + pmet_HMR_6436 [mitochondria] => 3-carboxy-alpha-chromanol [mitochondria] + AMP [mitochondria] + H2O2 [mitochondria] + NADH [mitochondria] + PPi [mitochondria] + propanoyl-CoA [mitochondria]. (No1), encoded by ACAA1.
- 1.5288e-07 prot_Q99714 [extracellular] + pmet_HMR_6436 [mitochondria] => 3-carboxy-alpha-chromanol [mitochondria] + AMP [mitochondria] + H2O2 [mitochondria] + NADH [mitochondria] + PPi [mitochondria] + propanoyl-CoA [mitochondria]. (No2), encoded by HSD17B10.
- 2.3837e-06 prot_P40939 [extracellular] + pmet_HMR_6436 [mitochondria] => 3-carboxy-alpha-chromanol [mitochondria] + AMP [mitochondria] + H2O2 [mitochondria] + NADH [mitochondria] + PPi [mitochondria] + propanoyl-CoA [mitochondria]. (No3), encoded by HADHA.
- 12.8601 prot_O15254 [extracellular] + pmet_HMR_6436 [mitochondria] => 3-carboxy-alpha-chromanol [mitochondria] + AMP [mitochondria] + H2O2 [mitochondria] + NADH [mitochondria] + PPi [mitochondria] + propanoyl-CoA [mitochondria]. (No4), encoded by ACOX3.
- 8.4175e-07 prot_O00154 [extracellular] + pmet_HMR_6436 [mitochondria] => 3-carboxy-alpha-chromanol [mitochondria] + AMP [mitochondria] + H2O2 [mitochondria] + NADH [mitochondria] + PPi [mitochondria] + propanoyl-CoA [mitochondria]. (No5), encoded by ACOT7.
- 1.5964e-07 prot_O14734 [extracellular] + pmet_HMR_6436 [mitochondria] => 3-carboxy-alpha-chromanol [mitochondria] + AMP [mitochondria] + H2O2 [mitochondria] + NADH [mitochondria] + PPi [mitochondria] + propanoyl-CoA [mitochondria]. (No6), encoded by ACOT8.
- 8.4175e-07 prot_P49753 [extracellular] + pmet_HMR_6436 [mitochondria] => 3-carboxy-alpha-chromanol [mitochondria] + AMP [mitochondria] + H2O2 [mitochondria] + NADH [mitochondria] + PPi [mitochondria] + propanoyl-CoA [mitochondria]. (No7), encoded by ACOT2.
- 4.9017e-08 prot_P30084 [extracellular] + pmet_HMR_6436 [mitochondria] => 3-carboxy-alpha-chromanol [mitochondria] + AMP [mitochondria] + H2O2 [mitochondria] + NADH [mitochondria] + PPi [mitochondria] + propanoyl-CoA [mitochondria]. (No8), encoded by ECHS1.
- 4.6296e-05 prot_Q6PCB7 [extracellular] + pmet_HMR_6436 [mitochondria] => 3-carboxy-alpha-chromanol [mitochondria] + AMP [mitochondria] + H2O2 [mitochondria] + NADH [mitochondria] + PPi [mitochondria] + propanoyl-CoA [mitochondria]. (No9), encoded by SLC27A1.
- 1.4172e-06 prot_P51659 [extracellular] + pmet_HMR_6436 [mitochondria] => 3-carboxy-alpha-chromanol [mitochondria] + AMP [mitochondria] + H2O2 [mitochondria] + NADH [mitochondria] + PPi [mitochondria] + propanoyl-CoA [mitochondria]. (No10), encoded by HSD17B4.
- 1.8769e-05 prot_P55084 [extracellular] + pmet_HMR_6436 [mitochondria] => 3-carboxy-alpha-chromanol [mitochondria] + AMP [mitochondria] + H2O2 [mitochondria] + NADH [mitochondria] + PPi [mitochondria] + propanoyl-CoA [mitochondria]. (No11), encoded by HADHB.
- 1.5288e-07 prot_Q16836 [extracellular] + pmet_HMR_6436 [mitochondria] => 3-carboxy-alpha-chromanol [mitochondria] + AMP [mitochondria] + H2O2 [mitochondria] + NADH [mitochondria] + PPi [mitochondria] + propanoyl-CoA [mitochondria]. (No12), encoded by HADH.
- 4.6296e-05 prot_Q4L235 [extracellular] + pmet_HMR_6436 [mitochondria] => 3-carboxy-alpha-chromanol [mitochondria] + AMP [mitochondria] + H2O2 [mitochondria] + NADH [mitochondria] + PPi [mitochondria] + propanoyl-CoA [mitochondria]. (No13), encoded by AASDH.
- 12.8601 prot_Q15067 [extracellular] + pmet_HMR_6436 [mitochondria] => 3-carboxy-alpha-chromanol [mitochondria] + AMP [mitochondria] + H2O2 [mitochondria] + NADH [mitochondria] + PPi [mitochondria] + propanoyl-CoA [mitochondria]. (No14), encoded by ACOX1.
- 4.6296e-05 prot_Q96CM8 [extracellular] + pmet_HMR_6436 [mitochondria] => 3-carboxy-alpha-chromanol [mitochondria] + AMP [mitochondria] + H2O2 [mitochondria] + NADH [mitochondria] + PPi [mitochondria] + propanoyl-CoA [mitochondria]. (No15), encoded by ACSF2.
- 4.6296e-05 prot_Q6P1M0 [extracellular] + pmet_HMR_6436 [mitochondria] => 3-carboxy-alpha-chromanol [mitochondria] + AMP [mitochondria] + H2O2 [mitochondria] + NADH [mitochondria] + PPi [mitochondria] + propanoyl-CoA [mitochondria]. (No16), encoded by SLC27A4.
- 1.8769e-05 prot_P42765 [extracellular] + pmet_HMR_6436 [mitochondria] => 3-carboxy-alpha-chromanol [mitochondria] + AMP [mitochondria] + H2O2 [mitochondria] + NADH [mitochondria] + PPi [mitochondria] + propanoyl-CoA [mitochondria]. (No17), encoded by ACAA2.
- 4.6296e-05 prot_Q4G176 [extracellular] + pmet_HMR_6436 [mitochondria] => 3-carboxy-alpha-chromanol [mitochondria] + AMP [mitochondria] + H2O2 [mitochondria] + NADH [mitochondria] + PPi [mitochondria] + propanoyl-CoA [mitochondria]. (No18), encoded by ACSF3.
- 8.4175e-07 prot_Q86TX2 [extracellular] + pmet_HMR_6436 [mitochondria] => 3-carboxy-alpha-chromanol [mitochondria] + AMP [mitochondria] + H2O2 [mitochondria] + NADH [mitochondria] + PPi [mitochondria] + propanoyl-CoA [mitochondria]. (No19), encoded by ACOT1.
- 4.5612e-06 prot_Q9UHK6 [extracellular] + pmet_HMR_6436 [mitochondria] => 3-carboxy-alpha-chromanol [mitochondria] + AMP [mitochondria] + H2O2 [mitochondria] + NADH [mitochondria] + PPi [mitochondria] + propanoyl-CoA [mitochondria]. (No20), encoded by AMACR.
- 1.5288e-07 prot_Q99714 [extracellular] + pmet_HMR_6486 [mitochondria] => 7-carboxy-alpha-chromanol [mitochondria] + AMP [mitochondria] + H2O2 [mitochondria] + NADH [mitochondria] + PPi [mitochondria] + propanoyl-CoA [mitochondria]. (No2), encoded by HSD17B10.
- 2.3837e-06 prot_P40939 [extracellular] + pmet_HMR_6486 [mitochondria] => 7-carboxy-alpha-chromanol [mitochondria] + AMP [mitochondria] + H2O2 [mitochondria] + NADH [mitochondria] + PPi [mitochondria] + propanoyl-CoA [mitochondria]. (No3), encoded by HADHA.
- 12.8601 prot_O15254 [extracellular] + pmet_HMR_6486 [mitochondria] => 7-carboxy-alpha-chromanol [mitochondria] + AMP [mitochondria] + H2O2 [mitochondria] + NADH [mitochondria] + PPi [mitochondria] + propanoyl-CoA [mitochondria]. (No4), encoded by ACOX3.
- 8.4175e-07 prot_O00154 [extracellular] + pmet_HMR_6486 [mitochondria] => 7-carboxy-alpha-chromanol [mitochondria] + AMP [mitochondria] + H2O2 [mitochondria] + NADH [mitochondria] + PPi [mitochondria] + propanoyl-CoA [mitochondria]. (No5), encoded by ACOT7.
- 1.5964e-07 prot_O14734 [extracellular] + pmet_HMR_6486 [mitochondria] => 7-carboxy-alpha-chromanol [mitochondria] + AMP [mitochondria] + H2O2 [mitochondria] + NADH [mitochondria] + PPi [mitochondria] + propanoyl-CoA [mitochondria]. (No6), encoded by ACOT8.
- 8.4175e-07 prot_P49753 [extracellular] + pmet_HMR_6486 [mitochondria] => 7-carboxy-alpha-chromanol [mitochondria] + AMP [mitochondria] + H2O2 [mitochondria] + NADH [mitochondria] + PPi [mitochondria] + propanoyl-CoA [mitochondria]. (No7), encoded by ACOT2.
- 4.9017e-08 prot_P30084 [extracellular] + pmet_HMR_6486 [mitochondria] => 7-carboxy-alpha-chromanol [mitochondria] + AMP [mitochondria] + H2O2 [mitochondria] + NADH [mitochondria] + PPi [mitochondria] + propanoyl-CoA [mitochondria]. (No8), encoded by ECHS1.
- 4.6296e-05 prot_Q6PCB7 [extracellular] + pmet_HMR_6486 [mitochondria] => 7-carboxy-alpha-chromanol [mitochondria] + AMP [mitochondria] + H2O2 [mitochondria] + NADH [mitochondria] + PPi [mitochondria] + propanoyl-CoA [mitochondria]. (No9), encoded by SLC27A1.
- 1.4172e-06 prot_P51659 [extracellular] + pmet_HMR_6486 [mitochondria] => 7-carboxy-alpha-chromanol [mitochondria] + AMP [mitochondria] + H2O2 [mitochondria] + NADH [mitochondria] + PPi [mitochondria] + propanoyl-CoA [mitochondria]. (No10), encoded by HSD17B4.
- 1.8769e-05 prot_P55084 [extracellular] + pmet_HMR_6486 [mitochondria] => 7-carboxy-alpha-chromanol [mitochondria] + AMP [mitochondria] + H2O2 [mitochondria] + NADH [mitochondria] + PPi [mitochondria] + propanoyl-CoA [mitochondria]. (No11), encoded by HADHB.
- 1.5288e-07 prot_Q16836 [extracellular] + pmet_HMR_6486 [mitochondria] => 7-carboxy-alpha-chromanol [mitochondria] + AMP [mitochondria] + H2O2 [mitochondria] + NADH [mitochondria] + PPi [mitochondria] + propanoyl-CoA [mitochondria]. (No12), encoded by HADH.
- 4.6296e-05 prot_Q4L235 [extracellular] + pmet_HMR_6486 [mitochondria] => 7-carboxy-alpha-chromanol [mitochondria] + AMP [mitochondria] + H2O2 [mitochondria] + NADH [mitochondria] + PPi [mitochondria] + propanoyl-CoA [mitochondria]. (No13), encoded by AASDH.
- 12.8601 prot_Q15067 [extracellular] + pmet_HMR_6486 [mitochondria] => 7-carboxy-alpha-chromanol [mitochondria] + AMP [mitochondria] + H2O2 [mitochondria] + NADH [mitochondria] + PPi [mitochondria] + propanoyl-CoA [mitochondria]. (No14), encoded by ACOX1.
- 4.6296e-05 prot_Q96CM8 [extracellular] + pmet_HMR_6486 [mitochondria] => 7-carboxy-alpha-chromanol [mitochondria] + AMP [mitochondria] + H2O2 [mitochondria] + NADH [mitochondria] + PPi [mitochondria] + propanoyl-CoA [mitochondria]. (No15), encoded by ACSF2.
- 4.6296e-05 prot_Q6P1M0 [extracellular] + pmet_HMR_6486 [mitochondria] => 7-carboxy-alpha-chromanol [mitochondria] + AMP [mitochondria] + H2O2 [mitochondria] + NADH [mitochondria] + PPi [mitochondria] + propanoyl-CoA [mitochondria]. (No16), encoded by SLC27A4.
- 1.8769e-05 prot_P42765 [extracellular] + pmet_HMR_6486 [mitochondria] => 7-carboxy-alpha-chromanol [mitochondria] + AMP [mitochondria] + H2O2 [mitochondria] + NADH [mitochondria] + PPi [mitochondria] + propanoyl-CoA [mitochondria]. (No17), encoded by ACAA2.
- 4.6296e-05 prot_Q4G176 [extracellular] + pmet_HMR_6486 [mitochondria] => 7-carboxy-alpha-chromanol [mitochondria] + AMP [mitochondria] + H2O2 [mitochondria] + NADH [mitochondria] + PPi [mitochondria] + propanoyl-CoA [mitochondria]. (No18), encoded by ACSF3.
- 8.4175e-07 prot_Q86TX2 [extracellular] + pmet_HMR_6486 [mitochondria] => 7-carboxy-alpha-chromanol [mitochondria] + AMP [mitochondria] + H2O2 [mitochondria] + NADH [mitochondria] + PPi [mitochondria] + propanoyl-CoA [mitochondria]. (No19), encoded by ACOT1.
- 4.5612e-06 prot_Q9UHK6 [extracellular] + pmet_HMR_6486 [mitochondria] => 7-carboxy-alpha-chromanol [mitochondria] + AMP [mitochondria] + H2O2 [mitochondria] + NADH [mitochondria] + PPi [mitochondria] + propanoyl-CoA [mitochondria]. (No20), encoded by AMACR.
- 1.5288e-07 prot_Q99714 [extracellular] + pmet_HMR_6484 [mitochondria] => 9-carboxy-alpha-chromanol [mitochondria] + acetyl-CoA [mitochondria] + AMP [mitochondria] + H2O2 [mitochondria] + NADH [mitochondria] + PPi [mitochondria]. (No2), encoded by HSD17B10.
- 2.3837e-06 prot_P40939 [extracellular] + pmet_HMR_6484 [mitochondria] => 9-carboxy-alpha-chromanol [mitochondria] + acetyl-CoA [mitochondria] + AMP [mitochondria] + H2O2 [mitochondria] + NADH [mitochondria] + PPi [mitochondria]. (No3), encoded by HADHA.
- 12.8601 prot_O15254 [extracellular] + pmet_HMR_6484 [mitochondria] => 9-carboxy-alpha-chromanol [mitochondria] + acetyl-CoA [mitochondria] + AMP [mitochondria] + H2O2 [mitochondria] + NADH [mitochondria] + PPi [mitochondria]. (No4), encoded by ACOX3.
- 8.4175e-07 prot_O00154 [extracellular] + pmet_HMR_6484 [mitochondria] => 9-carboxy-alpha-chromanol [mitochondria] + acetyl-CoA [mitochondria] + AMP [mitochondria] + H2O2 [mitochondria] + NADH [mitochondria] + PPi [mitochondria]. (No5), encoded by ACOT7.
- 1.5964e-07 prot_O14734 [extracellular] + pmet_HMR_6484 [mitochondria] => 9-carboxy-alpha-chromanol [mitochondria] + acetyl-CoA [mitochondria] + AMP [mitochondria] + H2O2 [mitochondria] + NADH [mitochondria] + PPi [mitochondria]. (No6), encoded by ACOT8.
- 8.4175e-07 prot_P49753 [extracellular] + pmet_HMR_6484 [mitochondria] => 9-carboxy-alpha-chromanol [mitochondria] + acetyl-CoA [mitochondria] + AMP [mitochondria] + H2O2 [mitochondria] + NADH [mitochondria] + PPi [mitochondria]. (No7), encoded by ACOT2.
- 4.9017e-08 prot_P30084 [extracellular] + pmet_HMR_6484 [mitochondria] => 9-carboxy-alpha-chromanol [mitochondria] + acetyl-CoA [mitochondria] + AMP [mitochondria] + H2O2 [mitochondria] + NADH [mitochondria] + PPi [mitochondria]. (No8), encoded by ECHS1.
- 4.6296e-05 prot_Q6PCB7 [extracellular] + pmet_HMR_6484 [mitochondria] => 9-carboxy-alpha-chromanol [mitochondria] + acetyl-CoA [mitochondria] + AMP [mitochondria] + H2O2 [mitochondria] + NADH [mitochondria] + PPi [mitochondria]. (No9), encoded by SLC27A1.
- 1.4172e-06 prot_P51659 [extracellular] + pmet_HMR_6484 [mitochondria] => 9-carboxy-alpha-chromanol [mitochondria] + acetyl-CoA [mitochondria] + AMP [mitochondria] + H2O2 [mitochondria] + NADH [mitochondria] + PPi [mitochondria]. (No10), encoded by HSD17B4.